1-Acyl-sn-glycero-3-phosphoglycerol (N-C14:0) metabolism (SMP0698648)

Organism: Morganella morganii
Category: Metabolite Pathway / Metabolic
Propagated by homology from SMP0653495

Summary
The metabolism of 1-Acyl-sn-glycero-3-phosphoethanolamine compounds represents a tightly coordinated sequence of biosynthetic and degradative processes that connect lipid metabolism with central carbon pathways such as glycolysis. The pathway typically begins with the formation of glycerol 3-phosphate, generated through the NADPH-dependent reduction of dihydroxyacetone phosphate (DHAP) by glycerol-3-phosphate dehydrogenase, linking the lipid pathway to glycolytic intermediates. This glycerol 3-phosphate then serves as a foundational scaffold for phospholipid biosynthesis. In the first acylation step, glycerol-3-phosphate acyltransferase transfers an acyl group from a corresponding acyl-CoA (such as lauroyl-, myristoyl-, or palmitoyl-CoA) to the sn-1 position, producing a lysophosphatidic acid (LysoPA) species. A second acyl chain, typically unsaturated, is added at the sn-2 position by 1-acylglycerol-3-phosphate O-acyltransferase, forming a fully acylated phosphatidic acid (PA). This PA is then activated by CDP-diglyceride synthetase using cytidine triphosphate (CTP) to yield CDP-diacylglycerol (CDP-DG), a key intermediate in the biosynthesis of phospholipids. Through the action of phosphatidylserine synthase, L-serine is incorporated to form phosphatidylserine (PS), which is subsequently decarboxylated by phosphatidylserine decarboxylase to produce phosphatidylethanolamine (PE). This PE can then undergo N-acylation of its ethanolamine headgroup, catalyzed by phospholipase A1, which transfers an additional acyl group (often saturated) from an acyl-CoA to form 1-Acyl-sn-glycero-3-phosphoethanolamine (N-acyl-PE). At this point, the N-acyl-PE molecule may function as a membrane-associated signaling or structural lipid. However, it can also be routed back into central metabolism. Glycerophosphoryl diester phosphodiesterase hydrolyzes the compound to yield 1-acyl-sn-glycerol 3-phosphate, ethanolamine, and a proton. The liberated ethanolamine is further catabolized by ethanolamine ammonia-lyase, which converts it into acetaldehyde and ammonia. Acetaldehyde is then oxidized by acetaldehyde dehydrogenase in the presence of NAD⁺ and Coenzyme A to form acetyl-CoA, a core metabolic intermediate that feeds directly into the TCA cycle or glycolysis via the acetyl-CoA.